Lactobacillus collinoides DSM 20515 = JCM 1123 (Tjmoutinho/Lactobacillus): Galactose metabolism
Organism: Secundilactobacillus collinoides DSM 20515 = JCM 1123
15 reactions and 13 genes.
The model file names no subsystems; reactions are grouped by the subsystem or pathway that their identifiers have in BiGG, VMH, KEGG or MetaCyc, so a group may be only a fragment of its pathway.

- UDP-glucose <=> UDP-galactose in the cytosol. UDPglucose 4-epimerase (EC 5.1.3.2), encoded by 1423733_._4_._peg_._1634 or 1423733_._4_._peg_._1900 or 1423733_._4_._peg_._1969.
- UDP-galactose <=> UDP-D-galacto-1,4-furanose in the cytosol. UDP-D-galactopyranose furanomutase (EC 5.4.99.9), encoded by 1423733_._4_._peg_._475.
- UTP + D-Galactose 1-phosphate <=> PPi + UDP-galactose in the cytosol. UTP:alpha-D-galactose-1-phosphate uridylyltransferase (EC 2.7.7.10), encoded by 1423733_._4_._peg_._1968.
- 6-Phospho-D-galactose <=> D-Tagatose 6-phosphate in the cytosol. D-Galactose 6-phosphate ketol-isomerase (EC 5.3.1.26), encoded by 1423733_._4_._peg_._2691.
- UTP + D-Tagatose 6-phosphate <=> UDP + H+ + D-Tagatose 1,6-biphosphate in the cytosol. UTP:D-Tagatose 6-phosphate 1-phosphotransferase (EC 2.7.1.11), encoded by 1423733_._4_._peg_._1396 or 1423733_._4_._peg_._326.
- CTP + D-Tagatose 6-phosphate <=> H+ + CDP + D-Tagatose 1,6-biphosphate in the cytosol. CTP:D-Tagatose 6-phosphate 1-phosphotransferase (EC 2.7.1.11), encoded by 1423733_._4_._peg_._1396 or 1423733_._4_._peg_._326.
- ATP + D-Tagatose 6-phosphate <=> ADP + H+ + D-Tagatose 1,6-biphosphate in the cytosol. ATP:D-tagatose-6-phosphate 1-phosphotransferase (EC 2.7.1.11, 2.7.1.144, 2.7.1.56), encoded by (1423733_._4_._peg_._1396 or 1423733_._4_._peg_._326) or 1423733_._4_._peg_._1970.
- ITP + D-Tagatose 6-phosphate <=> H+ + IDP + D-Tagatose 1,6-biphosphate in the cytosol. ITP:D-Tagatose 6-phosphate 1-phosphotransferase (EC 2.7.1.11), encoded by 1423733_._4_._peg_._1396 or 1423733_._4_._peg_._326.
- H2O + Stachyose => Galactose + Melitose in the cytosol. a-galactosidase (stachyose) (EC 3.2.1.22), encoded by 1423733_._4_._peg_._1453.
- H2O + Melibiose <=> D-Glucose + Galactose in the cytosol. melibiose galactohydrolase (EC 3.2.1.22), encoded by 1423733_._4_._peg_._1453.
- ATP + Galactose <=> ADP + H+ + D-Galactose 1-phosphate in the cytosol. ATP:D-galactose 1-phosphotransferase (EC 2.7.1.6), encoded by 1423733_._4_._peg_._1970.
- H2O + Melitose => Sucrose + Galactose in the cytosol. Raffinose galactohydrolase (EC 3.2.1.22), encoded by 1423733_._4_._peg_._1453.
- H2O + Sucrose => D-Glucose + D-Fructose in the cytosol. sucrose glucohydrolase (EC 3.2.1.10, 3.2.1.20, 3.2.1.48), encoded by 1423733_._4_._peg_._1555 or 1423733_._4_._peg_._1556.
- 2-Dehydro-3-deoxy-D-galactonate 6-phosphate <=> Pyruvate + Glyceraldehyde3-phosphate in the cytosol. 2-dehydro-3-deoxy-D-galactonate-6-phosphate D-glyceraldehyde-3-phosphate-lyase (pyruvate-forming) (EC 4.1.2.21, 4.1.2.55), encoded by 1423733_._4_._peg_._2982.
- H2O + Manninotriose => Galactose + Melibiose in the cytosol. rxn03838 (EC 3.2.1.22), encoded by 1423733_._4_._peg_._1453.